Histidine metabolism in Escherichia coli (genome 562.58460)
Subsystem of BiGGr 562_58460, a genome-scale metabolic model of Escherichia coli (genome 562.58460). It holds 8 reactions and 9 genes.
The model file names no subsystems; reactions are grouped by the subsystem or pathway that their identifiers have in BiGG, VMH, KEGG or MetaCyc, so a group may be only a fragment of its pathway.

- H2O + L-histidinol(1+) + 2 NAD(1-) → 3 hydron + L-histidine zwitterion + 2 NADH(2-) in the cytosol. histidinol dehydrogenase (EC 1.1.1.23), encoded by OEPKEBMM_01641. Rhea 20641.
- ATP(4-) + D-ribofuranose 5-phosphate(2-) ⇌ adenosine 5'-monophosphate(2-) + hydron + 5-O-phosphonato-alpha-D-ribofuranosyl diphosphate(5-) in the cytosol. phosphoribosylpyrophosphate synthetase (EC 2.7.6.1), encoded by OEPKEBMM_02518. Rhea 15609.
- ATP(4-) + 5-O-phosphonato-alpha-D-ribofuranosyl diphosphate(5-) → diphosphate(3-) + 1-(5-phospho-beta-D-ribosyl)-ATP(6-) in the cytosol. ATP phosphoribosyltransferase (EC 2.4.2.17), encoded by OEPKEBMM_01642. Rhea 18473.
- H2O + 1-(5-phospho-beta-D-ribosyl)-ATP(6-) → hydron + diphosphate(3-) + 1-(5-phosphonato-beta-D-ribosyl)-5'-AMP(4-) in the cytosol. phosphoribosyl-ATP pyrophosphatase (EC 3.6.1.31), encoded by OEPKEBMM_01635. Rhea 22828.
- 1-(5-phospho-beta-D-ribosyl)-5-[(5-phospho-beta-D-ribosylamino)methylideneamino]imidazole-4-carboxamide(4-) ⇌ 5-[(5-phospho-1-deoxy-D-ribulos-1-ylimino)methylamino]-1-(5-phospho-beta-D-ribosyl)imidazole-4-carboxamide(4-) in the cytosol. 1-(5-phosphoribosyl)-5-[(5-phosphoribosylamino)methylideneamino)imidazole-4-carboxamide isomerase (EC 5.3.1.16), encoded by OEPKEBMM_01637. Rhea 15469.
- L-glutamine + 5-[(5-phospho-1-deoxy-D-ribulos-1-ylimino)methylamino]-1-(5-phospho-beta-D-ribosyl)imidazole-4-carboxamide(4-) → 5-amino-1-(5-phospho-D-ribosyl)imidazole-4-carboxamide(2-) + D-erythro-1-(imidazol-4-yl)glycerol 3-phosphate(2-) + L-glutamate(1-) + hydron in the cytosol. Imidazole-glycerol-3-phosphate synthase (EC 2.4.2.-, 4.1.3.-, 4.3.2.), encoded by OEPKEBMM_01638 and OEPKEBMM_01636. Rhea 24793.
- D-erythro-1-(imidazol-4-yl)glycerol 3-phosphate(2-) → H2O + 3-(imidazol-4-yl)-2-oxopropyl phosphate(2-) in the cytosol. imidazoleglycerol-phosphate dehydratase (EC 4.2.1.19), encoded by OEPKEBMM_01639. Rhea 11040.
- L-glutamate(1-) + 3-(imidazol-4-yl)-2-oxopropyl phosphate(2-) → 2-oxoglutarate(2-) + L-histidinol phosphate(1-) in the cytosol. histidinol-phosphate transaminase (EC 2.6.1.9), encoded by OEPKEBMM_01640. Rhea 23744.

Genes: OEPKEBMM_01642, OEPKEBMM_01641, OEPKEBMM_01639, OEPKEBMM_02518, OEPKEBMM_01635, OEPKEBMM_01637, OEPKEBMM_01640, OEPKEBMM_01638, OEPKEBMM_01636